Gut microbiome atlas model msp_0517: Histidine metabolism
Organism: Bacteroidales bacterium H10 (metagenomic species pangenome msp_0517)
7 reactions.
The model file names no subsystems; reactions are grouped by the subsystem or pathway that their identifiers have in BiGG, VMH, KEGG or MetaCyc, so a group may be only a fragment of its pathway.

1. 1-(5-Phospho-D-ribosyl)-ATP:pyrophosphate phosphoribosyl-transferase, EC 2.4.2.17
   ATP + PRPP => PPi + Phosphoribosyl-ATP  (cytosol)

2. L-Histidine ammonia-lyase, EC 4.3.1.3
   L-Histidine <=> NH3 + Urocanate  (cytosol)

3. 4-imidazolone-5-propanoate amidohydrolase, EC 3.5.2.7
   H2O + 4-Imidazolone-5-propanoate => N-Formimino-L-glutamate  (cytosol)

4. 5-Formiminotetrahydrofolate:L-glutamate N-formiminotransferase, EC 2.1.2.5
   L-Glutamate + 5-Formiminotetrahydrofolate <=> Tetrahydrofolate + N-Formimino-L-glutamate  (cytosol)

5. 4,5-Dihydro-4-oxo-5-imidazolepropanoate hydro-lyase, EC 4.2.1.49
   4-Imidazolone-5-propanoate => H2O + Urocanate  (cytosol)

6. L-Histidinol-phosphate phosphohydrolase, EC 3.1.3.15
   H2O + L-histidinol-phosphate => Phosphate + H+ + L-Histidinol  (cytosol)

7. 5-Amino-2-oxopentanoate:2-oxoglutarate aminotransferase, EC 2.6.1.9
   2-Oxoglutarate + L-histidinol-phosphate <=> L-Glutamate + imidazole acetol-phosphate  (cytosol)